filtered-Reactions.tbl (DriesClose/Validation-PaRMMoSaHN): CMP phosphorylation
Organism: an organism or community that the file does not name
12 reactions and 1 gene.

1. ATP:2'-deoxy-5-hydroxymethylcytidine-5'-diphosphate phosphotransferase, EC 2.7.4.6
   ATP + 2'-Deoxy-5-hydroxymethylcytidine-5'-diphosphate <-> ADP + 2'-Deoxy-5-hydroxymethylcytidine-5'-triphosphate  (cytosol)
   Genes: HFBJIN_01030
   KEGG R00139; MetaNetX MNXR106405

2. ATP:UDP phosphotransferase, EC 2.7.4.6
   ATP + UDP <-> ADP + UTP  (cytosol)
   Genes: HFBJIN_01030
   KEGG R00156; MetaNetX MNXR101935

3. ATP:GDP phosphotransferase, EC 2.7.4.6
   ATP + GDP <-> ADP + GTP  (cytosol)
   Genes: HFBJIN_01030
   KEGG R00330; MetaNetX MNXR96119

4. ATP:nucleoside-diphosphate phosphotransferase, EC 2.7.4.6
   ATP + NDP <-> ADP + NTP  (cytosol)
   Genes: HFBJIN_01030
   KEGG R00331; MetaNetX MNXR106478

5. ATP:CDP phosphotransferase, EC 2.7.4.6
   ATP + CDP <-> ADP + CTP  (cytosol)
   Genes: HFBJIN_01030
   KEGG R00570; MetaNetX MNXR101936

6. ATP:IDP phosphotransferase, EC 2.7.4.6
   ATP + IDP <-> ADP + ITP  (cytosol)
   Genes: HFBJIN_01030
   KEGG R00722; MetaNetX MNXR101941

7. ATP:dADP phosphotransferase, EC 2.7.4.6
   ATP + dADP <-> ADP + dATP  (cytosol)
   Genes: HFBJIN_01030
   KEGG R01137; MetaNetX MNXR101940

8. ATP:dGDP phosphotransferase, EC 2.7.4.6
   ATP + dGDP <-> ADP + dGTP  (cytosol)
   Genes: HFBJIN_01030
   KEGG R01857; MetaNetX MNXR96118

9. ATP:dTDP phosphotransferase, EC 2.7.4.6
   ATP + dTDP <-> ADP + TTP  (cytosol)
   Genes: HFBJIN_01030
   KEGG R02093; MetaNetX MNXR101937

10. ATP:dCDP phosphotransferase, EC 2.7.4.6
   ATP + dCDP <-> ADP + dCTP  (cytosol)
   Genes: HFBJIN_01030
   KEGG R02326; MetaNetX MNXR101939

11. ATP:dUDP phosphotransferase, EC 2.7.4.6
   ATP + dUDP <-> ADP + dUTP  (cytosol)
   Genes: HFBJIN_01030
   KEGG R02331; MetaNetX MNXR101938

12. ATP:dIDP phosphotransferase, EC 2.7.4.6
   ATP + dIDP <-> ADP + dITP  (cytosol)
   Genes: HFBJIN_01030
   KEGG R03530; MetaNetX MNXR101934